One subsystem of KBase model GCF_000012685.1, a genome-scale metabolic model of Myxococcus xanthus DK 1622: 6 reactions and 7 genes.
The model file names no subsystems; reactions are grouped by the subsystem or pathway that their identifiers have in BiGG, VMH, KEGG or MetaCyc, so a group may be only a fragment of its pathway.

reaction | equation | compartment | EC | gene rule | PMID
ATP:D-fructose-1-phosphate 6-phosphotransferase | ATP + D-fructose-1-phosphate <=> ADP + H+ + D-fructose-1,6-bisphosphate | cytosol | 2.7.1.56 | MXAN_RS11465 | -
D-Glucitol:NAD+ 2-oxidoreductase | NAD + Sorbitol <=> NADH + H+ + D-Fructose | cytosol | 1.1.1.124, 1.1.1.138, 1.1.1.14 | MXAN_RS29860 | -
D-Mannose 6-phosphate 1,6-phosphomutase | D-mannose-6-phosphate <=> D-Mannose1-phosphate | cytosol | 5.4.2.8 | MXAN_RS16975 and MXAN_RS31490 | -
GTP:alpha-D-mannose-1-phosphate guanylyltransferase | GTP + D-Mannose1-phosphate <=> PPi + GDP-mannose | cytosol | 2.7.7.13 | MXAN_RS16975 | -
GDP-mannose 4,6-hydro-lyase (GDP-4-dehydro-6-deoxy-D-mannose-forming) | GDP-mannose => H2O + GDP-4-dehydro-D-rhamnose | cytosol | 4.2.1.47 | MXAN_RS25855 and gmd [MXAN_RS25850] | -
GDP:D-mannose-1-phosphate guanylyltransferase | GDP + D-Mannose1-phosphate <=> Phosphate + GDP-mannose | cytosol | 2.7.7.22 | MXAN_RS31500 | -

Genes: MXAN_RS25855, gmd, MXAN_RS16975, MXAN_RS11465, MXAN_RS31500, MXAN_RS29860, MXAN_RS31490

Subsystem: Fructose and mannose metabolism